ANAGLYCOLYSIS-PWY, GLYCOLYSIS, PWY66-400, PWY-1042, PWY-5484, SUCSYN-PWY, GLUCONEO-PWY in Mycosarcoma maydis
Subsystem of Ustilago Maydis Genome-Scale Metabolic Model (iAMB-RWTH-Aachen/Ustilago_maydis-GEM), a genome-scale metabolic model of Mycosarcoma maydis. It holds 3 reactions and 3 genes.

1. ATP:3-phospho-D-glycerate 1-phosphotransferase, EC 2.7.2.3
   3-phospho-D-glycerate + ATP <=> 1,3-bisphospho-D-glycerate + ADP  (cytoplasm)
   Genes: um04871

2. D-Glyceraldehyde-3-phosphate:NAD+ oxidoreductase(phosphorylating), EC 1.2.1.12
   D-glyceraldehyde 3-phosphate + phosphate + NAD+ <=> H+ + 1,3-bisphospho-D-glycerate + NADH  (cytoplasm)
   Genes: (um02491) or (um02491)

3. 1,6-Diphosphofructose aldolase, EC 4.1.2.13
   fructose 1,6-bisphosphate <=> dihydroxyacetone phosphate + D-glyceraldehyde 3-phosphate  (cytoplasm)
   Genes: um00674